A KEGG organism pathway
Organism: Aureimonas sp. OT7 (Prokaryotes > Bacteria > Alphaproteobacteria > Aureimonas)
Derived from the reference map by orthology, which does not show that the pathway is active here.

## Genes
* mfd (IGS74_11090): transcription-repair coupling factor [K03723; EC 5.6.2.4]
* uvrA (IGS74_11130): excinuclease ABC subunit UvrA [K03701]
* uvrB (IGS74_06260): excinuclease ABC subunit UvrB [K03702]
* uvrC (IGS74_13555): excinuclease ABC subunit UvrC [K03703]
* IGS74_09625: UvrD-helicase domain-containing protein [K03657; EC 5.6.2.4]
* polA (IGS74_02730): DNA polymerase I [K02335; EC 2.7.7.7]
* ligA (IGS74_09555): NAD-dependent DNA ligase LigA [K01972; EC 6.5.1.2]

This pathway is Nucleotide excision repair - Aureimonas sp. OT7.
KEGG pathway aala03420
Class: Genetic Information Processing > Replication and repair

Nucleotide excision repair (NER) is a mechanism to recognize and repair bulky DNA damage caused by compounds, environmental carcinogens, and exposure to UV-light. In humans hereditary defects in the NER pathway are linked to at least three diseases: xeroderma pigmentosum (XP), Cockayne syndrome (CS), and trichothiodystrophy (TTD). The repair of damaged DNA involves at least 30 polypeptides within two different sub-pathways of NER known as transcription-coupled repair (TCR-NER) and global genome repair (GGR-NER). TCR refers to the expedited repair of lesions located in the actively transcribed strand of genes by RNA polymerase II (RNAP II). In GGR-NER the first step of damage recognition involves XPC-hHR23B complex together with XPE complex (in prokaryotes, uvrAB complex). The following steps of GGR-NER and TCR-NER are similar.
